Keratan sulfate degradation in Homo sapiens
Subsystem of ecModel (SysBioChalmers/EnzymeConstrained_humanModels), a genome-scale metabolic model of Homo sapiens. It holds 76 reactions and 13 genes.
The model file names no subsystems; reactions are grouped by the subsystem or pathway that their identifiers have in BiGG, VMH, KEGG or MetaCyc, so a group may be only a fragment of its pathway.

reaction | equation | compartment | EC | gene rule | PMID
HMR_7468 | core 6 + H2O → N-acetylglucosamine + Tn-antigen | lysosome | - | CTSA or GALNS or GLB1 or NEU1 | -
HMR_7469No1: (No1) | Tn-antigen [lysosome] + UDP [lysosome] + 1.70416e-05 prot_P17050 [extracellular] → L-serine [lysosome] + UDP-N-acetyl-D-galactosamine [lysosome] | several | - | NAGA | -
NAGA2lyNo1: N-Acetylgalactosaminidase, Alpha- (No1) | H+ [lysosome] + Tn-antigen [lysosome] + UDP [lysosome] + 1.70416e-05 prot_P17050 [extracellular] → UDP-N-acetyl-D-galactosamine [lysosome] + Protein-Linked Serine Or Threonine Residue (O-Glycosylation Site) [lysosome] | several | - | NAGA | -
arm_HMR_7373: (arm) | H2O + keratan sulfate I → pmet_HMR_7373 | extracellular | - | FUCA2 or FUCA1 | -
arm_HMR_7375: (arm) | H2O + keratan sulfate I → pmet_HMR_7375 | lysosome | - | FUCA2 or FUCA1 | -
HMR_7376No1: (No1) | H2O [lysosome] + keratan sulfate I, degradation product 1 [lysosome] + 1.06838e-06 prot_P20933 [extracellular] → L-asparagine [lysosome] + keratan sulfate I, degradation product 2 [lysosome] | several | - | AGA | -
HMR_7377No1: (No1) | H2O [lysosome] + keratan sulfate I, degradation product 2 [lysosome] + 0.000131752 prot_Q8NFI3 [extracellular] → keratan sulfate I, degradation product 3 [lysosome] + N-acetylglucosamine [lysosome] | several | - | ENGASE | -
arm_HMR_7378: (arm) | H2O + keratan sulfate I, degradation product 3 → pmet_HMR_7378 | lysosome | - | CTSA or GALNS or GLB1 or NEU1 | -
arm_HMR_7379: (arm) | H2O + keratan sulfate I, degradation product 4 → pmet_HMR_7379 | lysosome | - | CTSA or GALNS or GLB1 or NEU1 | -
arm_HMR_7380: (arm) | 2 H2O + keratan sulfate I, degradation product 5 → pmet_HMR_7380 | lysosome | - | CTSA or GALNS or GLB1 or NEU1 | -
HMR_7381No1: (No1) | H2O [lysosome] + keratan sulfate I, degradation product 6 [lysosome] + 0.000180766 prot_P15586 [extracellular] → keratan sulfate I, degradation product 7 [lysosome] + sulfate [lysosome] | several | - | GNS | -
arm_HMR_7383: (arm) | 2 H2O + keratan sulfate I, degradation product 7 → pmet_HMR_7383 | lysosome | - | HEXB or HEXD or HEXA | -
arm_HMR_7382: (arm) | 3 H2O + keratan sulfate I, degradation product 6 → pmet_HMR_7382 | lysosome | - | HEXB or HEXD or HEXA | -
arm_HMR_7384: (arm) | H2O + keratan sulfate I, degradation product 8 → pmet_HMR_7384 | lysosome | - | CTSA or GALNS or GLB1 or NEU1 | -
HMR_7385No1: (No1) | H2O [lysosome] + keratan sulfate I, degradation product 9 [lysosome] + 0.000180766 prot_P15586 [extracellular] → keratan sulfate I, degradation product 10 [lysosome] + sulfate [lysosome] | several | - | GNS | -
arm_HMR_7386: (arm) | H2O + keratan sulfate I, degradation product 10 → pmet_HMR_7386 | lysosome | - | HEXB or HEXD or HEXA | -
arm_HMR_7387: (arm) | 2 H2O + keratan sulfate I, degradation product 9 → pmet_HMR_7387 | lysosome | - | HEXB or HEXD or HEXA | -
arm_HMR_7388: (arm) | H2O + keratan sulfate I, degradation product 11 → pmet_HMR_7388 | lysosome | - | CTSA or GALNS or GLB1 or NEU1 | -
HMR_7389No1: (No1) | H2O [lysosome] + keratan sulfate I, degradation product 12 [lysosome] + 0.000180766 prot_P15586 [extracellular] → keratan sulfate I, degradation product 13 [lysosome] + sulfate [lysosome] | several | - | GNS | -
arm_HMR_7390: (arm) | H2O + keratan sulfate I, degradation product 13 → pmet_HMR_7390 | lysosome | - | HEXB or HEXD or HEXA | -
arm_HMR_7391: (arm) | 2 H2O + keratan sulfate I, degradation product 12 → pmet_HMR_7391 | lysosome | - | HEXB or HEXD or HEXA | -
arm_HMR_7392: (arm) | H2O + keratan sulfate I, degradation product 14 → pmet_HMR_7392 | lysosome | - | CTSA or GALNS or GLB1 or NEU1 | -
HMR_7393No1: (No1) | H2O [lysosome] + keratan sulfate I, degradation product 15 [lysosome] + 0.000180766 prot_P15586 [extracellular] → keratan sulfate I, degradation product 16 [lysosome] + sulfate [lysosome] | several | - | GNS | -
arm_HMR_7394: (arm) | H2O + keratan sulfate I, degradation product 16 → pmet_HMR_7394 | lysosome | - | HEXB or HEXD or HEXA | -
arm_HMR_7395: (arm) | 2 H2O + keratan sulfate I, degradation product 15 → pmet_HMR_7395 | lysosome | - | HEXB or HEXD or HEXA | -
arm_HMR_7396: (arm) | H2O + keratan sulfate I, degradation product 17 → pmet_HMR_7396 | lysosome | - | CTSA or GALNS or GLB1 or NEU1 | -
HMR_7397No1: (No1) | H2O [lysosome] + keratan sulfate I, degradation product 18 [lysosome] + 0.000180766 prot_P15586 [extracellular] → keratan sulfate I, degradation product 19 [lysosome] + sulfate [lysosome] | several | - | GNS | -
arm_HMR_7399: (arm) | H2O + keratan sulfate I, degradation product 19 → pmet_HMR_7399 | lysosome | - | HEXB or HEXD or HEXA | -
arm_HMR_7398: (arm) | 2 H2O + keratan sulfate I, degradation product 18 → pmet_HMR_7398 | lysosome | - | HEXB or HEXD or HEXA | -
arm_HMR_7400: (arm) | H2O + keratan sulfate I, degradation product 20 → pmet_HMR_7400 | lysosome | - | CTSA or GALNS or GLB1 or NEU1 | -
HMR_7401No1: (No1) | H2O [lysosome] + keratan sulfate I, degradation product 21 [lysosome] + 0.000180766 prot_P15586 [extracellular] → keratan sulfate I, degradation product 22 [lysosome] + sulfate [lysosome] | several | - | GNS | -
arm_HMR_7402: (arm) | H2O + keratan sulfate I, degradation product 22 → pmet_HMR_7402 | lysosome | - | HEXB or HEXD or HEXA | -
arm_HMR_7403: (arm) | 2 H2O + keratan sulfate I, degradation product 21 → pmet_HMR_7403 | lysosome | - | HEXB or HEXD or HEXA | -
arm_HMR_7404: (arm) | H2O + keratan sulfate I, degradation product 23 → pmet_HMR_7404 | lysosome | - | CTSA or GALNS or GLB1 or NEU1 | -
HMR_7405No1: (No1) | H2O [lysosome] + keratan sulfate I, degradation product 24 [lysosome] + 0.000180766 prot_P15586 [extracellular] → keratan sulfate I, degradation product 25 [lysosome] + sulfate [lysosome] | several | - | GNS | -
arm_HMR_7406: (arm) | H2O + keratan sulfate I, degradation product 25 → pmet_HMR_7406 | lysosome | - | HEXB or HEXD or HEXA | -
arm_HMR_7407: (arm) | 2 H2O + keratan sulfate I, degradation product 24 → pmet_HMR_7407 | lysosome | - | HEXB or HEXD or HEXA | -
arm_HMR_7408: (arm) | H2O + keratan sulfate I, degradation product 26 → pmet_HMR_7408 | lysosome | - | CTSA or GALNS or GLB1 or NEU1 | -
HMR_7409No1: (No1) | H2O [lysosome] + keratan sulfate I, degradation product 27 [lysosome] + 0.000180766 prot_P15586 [extracellular] → keratan sulfate I, degradation product 28 [lysosome] + sulfate [lysosome] | several | - | GNS | -
arm_HMR_7410: (arm) | H2O + keratan sulfate I, degradation product 28 → pmet_HMR_7410 | lysosome | - | HEXB or HEXD or HEXA | -
arm_HMR_7411: (arm) | 2 H2O + keratan sulfate I, degradation product 27 → pmet_HMR_7411 | lysosome | - | HEXB or HEXD or HEXA | -
arm_HMR_7412: (arm) | H2O + keratan sulfate I, degradation product 29 → pmet_HMR_7412 | lysosome | - | CTSA or GALNS or GLB1 or NEU1 | -
HMR_7413No1: (No1) | H2O [lysosome] + keratan sulfate I, degradation product 30 [lysosome] + 0.000180766 prot_P15586 [extracellular] → keratan sulfate I, degradation product 31 [lysosome] + sulfate [lysosome] | several | - | GNS | -
arm_HMR_7414: (arm) | H2O + keratan sulfate I, degradation product 31 → pmet_HMR_7414 | lysosome | - | HEXB or HEXD or HEXA | -
arm_HMR_7415: (arm) | 2 H2O + keratan sulfate I, degradation product 30 → pmet_HMR_7415 | lysosome | - | HEXB or HEXD or HEXA | -
arm_HMR_7416: (arm) | H2O + keratan sulfate I, degradation product 32 → pmet_HMR_7416 | lysosome | - | CTSA or GALNS or GLB1 or NEU1 | -
HMR_7417No1: (No1) | H2O [lysosome] + keratan sulfate I, degradation product 33 [lysosome] + 0.000180766 prot_P15586 [extracellular] → keratan sulfate I, degradation product 34 [lysosome] + sulfate [lysosome] | several | - | GNS | -
arm_HMR_7419: (arm) | H2O + keratan sulfate I, degradation product 34 → pmet_HMR_7419 | lysosome | - | HEXB or HEXD or HEXA | -
arm_HMR_7418: (arm) | 2 H2O + keratan sulfate I, degradation product 33 → pmet_HMR_7418 | lysosome | - | HEXB or HEXD or HEXA | -
arm_HMR_7420: (arm) | H2O + keratan sulfate I, degradation product 35 → pmet_HMR_7420 | lysosome | - | CTSA or GALNS or GLB1 or NEU1 | -
HMR_7421No1: (No1) | H2O [lysosome] + keratan sulfate I, degradation product 36 [lysosome] + 0.000180766 prot_P15586 [extracellular] → keratan sulfate I, degradation product 37 [lysosome] + sulfate [lysosome] | several | - | GNS | -
arm_HMR_7422: (arm) | H2O + keratan sulfate I, degradation product 37 → pmet_HMR_7422 | lysosome | - | HEXB or HEXD or HEXA | -
arm_HMR_7423: (arm) | 2 H2O + keratan sulfate I, degradation product 36 → pmet_HMR_7423 | lysosome | - | HEXB or HEXD or HEXA | -
arm_HMR_7424: (arm) | H2O + keratan sulfate I, degradation product 38 → pmet_HMR_7424 | lysosome | - | CTSA or GALNS or GLB1 or NEU1 | -
arm_HMR_7425: (arm) | H2O + keratan sulfate I, degradation product 39 → pmet_HMR_7425 | lysosome | - | HEXB or HEXD or HEXA | -
arm_HMR_7426: (arm) | H2O + keratan sulfate I, degradation product 40 → pmet_HMR_7426 | lysosome | - | CTSA or GALNS or GLB1 or NEU1 | -
arm_HMR_7427: (arm) | H2O + keratan sulfate I, degradation product 41 → pmet_HMR_7427 | lysosome | - | HEXB or HEXD or HEXA | -
arm_HMR_7455: (arm) | H2O + keratan sulfate II (core 2-linked) → pmet_HMR_7455 | lysosome | - | CTSA or GALNS or GLB1 or NEU1 | -
arm_HMR_7456: (arm) | H2O + keratan sulfate II (core 2-linked), degradation product 1 → pmet_HMR_7456 | lysosome | - | CTSA or GALNS or GLB1 or NEU1 | -
arm_HMR_7457: (arm) | 2 H2O + keratan sulfate II (core 2-linked), degradation product 2 → pmet_HMR_7457 | lysosome | - | CTSA or GALNS or GLB1 or NEU1 | -
HMR_7458No1: (No1) | H2O [lysosome] + keratan sulfate II (core 2-linked), degradation product 3 [lysosome] + 0.000180766 prot_P15586 [extracellular] → keratan sulfate II (core 2-linked), degradation product 4 [lysosome] + sulfate [lysosome] | several | - | GNS | -
arm_HMR_7460: (arm) | H2O + keratan sulfate II (core 2-linked), degradation product 4 → pmet_HMR_7460 | lysosome | - | HEXB or HEXD or HEXA | -
arm_HMR_7459: (arm) | 2 H2O + keratan sulfate II (core 2-linked), degradation product 3 → pmet_HMR_7459 | lysosome | - | HEXB or HEXD or HEXA | -
arm_HMR_7461: (arm) | H2O + keratan sulfate II (core 2-linked), degradation product 5 → pmet_HMR_7461 | lysosome | - | CTSA or GALNS or GLB1 or NEU1 | -
arm_HMR_7462: (arm) | 2 H2O + keratan sulfate II (core 2-linked), degradation product 6 → pmet_HMR_7462 | lysosome | - | HEXB or HEXD or HEXA | -
HMR_7463No1: (No1) | H2O [lysosome] + keratan sulfate II (core 2-linked), degradation product 6 [lysosome] + 0.000180766 prot_P15586 [extracellular] → keratan sulfate II (core 2-linked), degradation product 7 [lysosome] + sulfate [lysosome] | several | - | GNS | -
arm_HMR_7464: (arm) | H2O + keratan sulfate II (core 2-linked), degradation product 7 → pmet_HMR_7464 | lysosome | - | HEXB or HEXD or HEXA | -
arm_HMR_7465: (arm) | H2O + keratan sulfate II (core 2-linked), degradation product 8 → pmet_HMR_7465 | lysosome | - | CTSA or GALNS or GLB1 or NEU1 | -
arm_HMR_7466: (arm) | H2O + keratan sulfate II (core 2-linked), degradation product 9 → pmet_HMR_7466 | lysosome | - | HEXB or HEXD or HEXA | -
arm_HMR_7467: (arm) | F1alpha + H2O → pmet_HMR_7467 | lysosome | - | CTSA or GALNS or GLB1 or NEU1 | -
arm_HMR_7484: (arm) | H2O + keratan sulfate II (core 4-linked) → pmet_HMR_7484 | lysosome | - | CTSA or GALNS or GLB1 or NEU1 | -
arm_HMR_7485: (arm) | H2O + keratan sulfate II (core 4-linked), degradation product 1 → pmet_HMR_7485 | lysosome | - | CTSA or GALNS or GLB1 or NEU1 | -
arm_HMR_7486: (arm) | 2 H2O + keratan sulfate II (core 4-linked), degradation product 2 → pmet_HMR_7486 | lysosome | - | CTSA or GALNS or GLB1 or NEU1 | -
HMR_7487No1: (No1) | H2O [lysosome] + keratan sulfate II (core 4-linked), degradation product 3 [lysosome] + 0.000180766 prot_P15586 [extracellular] → keratan sulfate II (core 4-linked), degradation product 4 [lysosome] + sulfate [lysosome] | several | - | GNS | -
arm_HMR_7489: (arm) | 2 H2O + keratan sulfate II (core 4-linked), degradation product 4 → pmet_HMR_7489 | lysosome | - | HEXB or HEXD or HEXA | -
arm_HMR_7488: (arm) | 3 H2O + keratan sulfate II (core 4-linked), degradation product 3 → pmet_HMR_7488 | lysosome | - | HEXB or HEXD or HEXA | -